A KEGG organism pathway
Organism: Paracoccus tegillarcae (Prokaryotes > Bacteria > Alphaproteobacteria > Paracoccus)
Derived from the reference map by orthology, which does not show that the pathway is active here.

[Reaction sequence 1 (genes listed for only part of it)]
Step 1: Nitrate => Nitrite. Nitrite + Acceptor + H2O <=> Nitrate + Reduced acceptor (R00798, EC 1.7.99.-). Catalysed by nitrate reductase / nitrite oxidoreductase, alpha subunit: CUV01_00485; nitrate reductase / nitrite oxidoreductase, beta subunit: narH (CUV01_00490); nitrate reductase gamma subunit: narI (CUV01_00500). Alternatively: Nitrate + Hydroquinone <=> Nitrite + Quinone + H2O (R09497, EC 1.7.5.1). Catalysed by nitrate reductase / nitrite oxidoreductase, alpha subunit: CUV01_00485; nitrate reductase / nitrite oxidoreductase, beta subunit: narH; nitrate reductase gamma subunit: narI.
Step 2: Nitrite => Ammonia. Reaction R00787 or R05712. No gene is listed for this step.

Name of this pathway: Nitrogen cycle - Paracoccus tegillarcae
KEGG pathway paro01310
Class: Pathway map
